Pathway: Cyanoamino acid metabolism - Escherichia coli SMS-3-5 (environmental)
KEGG pathway ecm00460
Organism: Escherichia coli SMS-3-5 (environmental) (Prokaryotes > Bacteria > Enterobacteria > Escherichia)
The steps and any description are KEGG's general ones. This genome's genes are matched to them by orthology.
Class: Metabolism > Metabolism of other amino acids

Reactions:
* L-Aspartate => L-Asparagine. ATP + L-Aspartate + Ammonia <=> AMP + Diphosphate + L-Asparagine (R00483, EC 6.3.1.1). Catalysed by aspartate--ammonia ligase: asnA (EcSMS35_4112).
* L-Asparagine => L-Aspartate. L-Asparagine + H2O <=> L-Aspartate + Ammonia (R00485, EC 3.5.1.1). Catalysed by L-asparaginase: ansA (EcSMS35_1424), ansB_1 (EcSMS35_3099), ansB_2 (EcSMS35_1118); L-asparaginase / beta-aspartyl-peptidase: EcSMS35_0853, EcSMS35_1111.
* 3-Cyano-L-alanine => gamma-Glutamyl-beta-cyanoalanine. 3-Cyano-L-alanine + L-Glutamate <=> gamma-Glutamyl-beta-cyanoalanine + H2O (R03970, EC 2.3.2.2). Catalysed by gamma-glutamyltranspeptidase / glutathione hydrolase: ggt (EcSMS35_3726).
* 3-Aminopropiononitrile => gamma-Glutamyl-beta-aminopropiononitrile. 3-Aminopropiononitrile + L-Glutamate <=> gamma-Glutamyl-beta-aminopropiononitrile + H2O (R03971, EC 2.3.2.2). Catalysed by gamma-glutamyltranspeptidase / glutathione hydrolase: ggt.
* Dhurrin => (S)-4-Hydroxymandelonitrile. Dhurrin + H2O <=> (S)-4-Hydroxymandelonitrile + beta-D-Glucose (R10035, EC 3.2.1.21). Catalysed by beta-glucosidase: bglX (EcSMS35_0912).
* Glycine <=> L-Serine. 5,10-Methylenetetrahydrofolate + Glycine + H2O <=> Tetrahydrofolate + L-Serine (R00945, EC 2.1.2.1). Catalysed by glycine hydroxymethyltransferase: glyA (EcSMS35_2704).
* Prunasin => Mandelonitrile. Prunasin + H2O <=> Mandelonitrile + D-Glucose (R02558, EC 3.2.1.21). Catalysed by beta-glucosidase: bglX.
* Amygdalin => Prunasin. Prunasin + D-Glucose <=> Amygdalin + H2O (R02985, EC 3.2.1.21). Catalysed by beta-glucosidase: bglX.
* Lotaustralin => (2R)-2-Hydroxy-2-methylbutanenitrile. Lotaustralin + H2O <=> (2R)-2-Hydroxy-2-methylbutanenitrile + beta-D-Glucose (R10039, EC 3.2.1.21). Catalysed by beta-glucosidase: bglX.
* Linamarin => Acetone cyanohydrin. Linamarin + H2O <=> Acetone cyanohydrin + beta-D-Glucose (R10040, EC 3.2.1.21). Catalysed by beta-glucosidase: bglX.
